A KEGG organism pathway
Organism: Permianibacter aggregans (Prokaryotes > Bacteria > other Gammaproteobacteria > Permianibacter) (part 1 of 3)
The steps and any description are KEGG's general ones. This genome's genes are matched to them by orthology.

Reaction sequence 1
1) Pyruvate <=> (S)-2-Acetolactate. (S)-2-Acetolactate + CO2 <=> 2 Pyruvate (R00226, EC 2.2.1.6). Catalysed by acetolactate synthase I/II/III large subunit: E2H98_06115; acetolactate synthase II small subunit: ilvM (E2H98_06110).
2) (S)-2-Acetolactate <=> 3-Hydroxy-3-methyl-2-oxobutanoic acid (R05071, EC 1.1.1.86). Catalysed by ketol-acid reductoisomerase: ilvC (E2H98_06120).
3) 3-Hydroxy-3-methyl-2-oxobutanoic acid <=> (R)-2,3-Dihydroxy-3-methylbutanoate. (R)-2,3-Dihydroxy-3-methylbutanoate + NADP+ <=> 3-Hydroxy-3-methyl-2-oxobutanoic acid + NADPH + H+ (R04440, EC 1.1.1.86). Catalysed by ketol-acid reductoisomerase: ilvC.
  Alternative to steps 2-3: (S)-2-Acetolactate => (R)-2,3-Dihydroxy-3-methylbutanoate. (R)-2,3-Dihydroxy-3-methylbutanoate + NADP+ <=> (S)-2-Acetolactate + NADPH + H+ (R04439, EC 1.1.1.86). Catalysed by ketol-acid reductoisomerase: ilvC.
4) (R)-2,3-Dihydroxy-3-methylbutanoate <=> 3-Methyl-2-oxobutanoic acid. (R)-2,3-Dihydroxy-3-methylbutanoate <=> 3-Methyl-2-oxobutanoic acid + H2O (R04441, EC 4.2.1.9). Catalysed by dihydroxy-acid dehydratase: ilvD (E2H98_06095).
5) 3-Methyl-2-oxobutanoic acid <=> L-Valine. L-Valine + 2-Oxoglutarate <=> 3-Methyl-2-oxobutanoic acid + L-Glutamate (R01214, EC 2.6.1.42). Catalysed by branched-chain amino acid aminotransferase: E2H98_06100.
6) New starting compound: 2-Oxobutanoate <=> (S)-2-Aceto-2-hydroxybutanoate. Pyruvate + 2-Oxobutanoate <=> (S)-2-Aceto-2-hydroxybutanoate + CO2 (R08648, EC 2.2.1.6). Catalysed by acetolactate synthase I/II/III large subunit: E2H98_06115; acetolactate synthase II small subunit: ilvM.
7) (S)-2-Aceto-2-hydroxybutanoate <=> (R)-3-Hydroxy-3-methyl-2-oxopentanoate (R05069, EC 1.1.1.86). Catalysed by ketol-acid reductoisomerase: ilvC.
8) (R)-3-Hydroxy-3-methyl-2-oxopentanoate <=> (R)-2,3-Dihydroxy-3-methylpentanoate. (R)-2,3-Dihydroxy-3-methylpentanoate + NADP+ <=> (R)-3-Hydroxy-3-methyl-2-oxopentanoate + NADPH + H+ (R05068, EC 1.1.1.86). Catalysed by ketol-acid reductoisomerase: ilvC.
9) (R)-2,3-Dihydroxy-3-methylpentanoate <=> (S)-3-Methyl-2-oxopentanoic acid. (R)-2,3-Dihydroxy-3-methylpentanoate <=> (S)-3-Methyl-2-oxopentanoic acid + H2O (R05070, EC 4.2.1.9). Catalysed by dihydroxy-acid dehydratase: ilvD.
10) (S)-3-Methyl-2-oxopentanoic acid <=> L-Isoleucine. L-Isoleucine + 2-Oxoglutarate <=> (S)-3-Methyl-2-oxopentanoic acid + L-Glutamate (R02199, EC 2.6.1.42). Catalysed by branched-chain amino acid aminotransferase: E2H98_06100.

Reaction sequence 2
1) L-Glutamate <=> L-Glutamyl-tRNA(Glu). tRNA(Glu) + L-Glutamate + ATP <=> L-Glutamyl-tRNA(Glu) + Diphosphate + AMP (R05578, EC 6.1.1.17). Catalysed by glutamyl-tRNA synthetase: gltX (E2H98_02075).
2) L-Glutamyl-tRNA(Glu) <=> (S)-4-Amino-5-oxopentanoate. L-Glutamyl-tRNA(Glu) + NADPH + H+ <=> (S)-4-Amino-5-oxopentanoate + tRNA(Glu) + NADP+ (R04109, EC 1.2.1.70). Catalysed by glutamyl-tRNA reductase: E2H98_14135.
3) (S)-4-Amino-5-oxopentanoate <=> 5-Aminolevulinate. 5-Aminolevulinate <=> (S)-4-Amino-5-oxopentanoate (R02272, EC 5.4.3.8). Catalysed by glutamate-1-semialdehyde 2,1-aminomutase: hemL (E2H98_06015).
4) 5-Aminolevulinate <=> Porphobilinogen. 2 5-Aminolevulinate <=> Porphobilinogen + 2 H2O (R00036, EC 4.2.1.24). Catalysed by porphobilinogen synthase: hemB (E2H98_09710).
5) Porphobilinogen <=> Hydroxymethylbilane. 4 Porphobilinogen + H2O <=> Hydroxymethylbilane + 4 Ammonia (R00084, EC 2.5.1.61). Catalysed by hydroxymethylbilane synthase: hemC (E2H98_11995).
6) Hydroxymethylbilane <=> Uroporphyrinogen III. Hydroxymethylbilane <=> Uroporphyrinogen III + H2O (R03165, EC 4.2.1.75). Catalysed by uroporphyrinogen-III synthase: E2H98_12000.
7) Uroporphyrinogen III <=> Coproporphyrinogen III. Uroporphyrinogen III <=> Coproporphyrinogen III + 4 CO2 (R03197, EC 4.1.1.37). Catalysed by uroporphyrinogen decarboxylase: hemE (E2H98_12505).
8) Coproporphyrinogen III <=> Protoporphyrinogen IX. Coproporphyrinogen III + Oxygen <=> Protoporphyrinogen IX + 2 CO2 + 2 H2O (R03220, EC 1.3.3.3). Catalysed by coproporphyrinogen III oxidase: hemF (E2H98_09700). Alternatively: Coproporphyrinogen III + 2 S-Adenosyl-L-methionine <=> Protoporphyrinogen IX + 2 CO2 + 2 L-Methionine + 2 5'-Deoxyadenosine (R06895, EC 1.3.98.3). Catalysed by oxygen-independent coproporphyrinogen III oxidase: hemN (E2H98_18890).
9) Protoporphyrinogen IX => Protoporphyrin. Protoporphyrinogen IX + 3 Acceptor <=> Protoporphyrin + 3 Reduced acceptor (R12605, EC 1.3.99.-). Catalysed by protoporphyrinogen IX oxidase: E2H98_05895.
10) Protoporphyrin <=> Heme. Protoporphyrin + Fe2+ <=> Heme + 2 H+ (R00310, EC 4.98.1.1). Catalysed by protoporphyrin/coproporphyrin ferrochelatase: E2H98_18655.

Reaction sequence 3
1) Chorismate <=> 4-Hydroxybenzoate. 4-Hydroxybenzoate + Pyruvate <=> Chorismate (R01302, EC 4.1.3.40). Catalysed by chorismate lyase: E2H98_11415.
2) 4-Hydroxybenzoate + all-trans-Polyprenyl diphosphate <=> 4-Hydroxy-3-polyprenylbenzoate. all-trans-Polyprenyl diphosphate + 4-Hydroxybenzoate <=> 4-Hydroxy-3-polyprenylbenzoate + Diphosphate (R05000, EC 2.5.1.39). Catalysed by 4-hydroxybenzoate polyprenyltransferase: E2H98_11420.
3) 4-Hydroxy-3-polyprenylbenzoate <=> 2-Polyprenylphenol. 2-Polyprenylphenol + CO2 <=> 4-Hydroxy-3-polyprenylbenzoate (R04985, EC 4.1.1.98). Catalysed by 4-hydroxy-3-polyprenylbenzoate decarboxylase: ubiD (E2H98_07935); flavin prenyltransferase: E2H98_14580.
4) 2-Polyprenylphenol <=> 2-Polyprenyl-6-hydroxyphenol. 2-Polyprenylphenol + NADPH + H+ + Oxygen <=> 2-Polyprenyl-6-hydroxyphenol + NADP+ + H2O (R08768, EC 1.14.13.240). Catalysed by 2-polyprenylphenol 6-hydroxylase: E2H98_11815.
5) 2-Polyprenyl-6-hydroxyphenol <=> 2-Polyprenyl-6-methoxyphenol. 2-Polyprenyl-6-hydroxyphenol + S-Adenosyl-L-methionine <=> 2-Polyprenyl-6-methoxyphenol + S-Adenosyl-L-homocysteine (R08769, EC 2.1.1.222). Catalysed by 2-polyprenyl-6-hydroxyphenyl methylase / 3-demethylubiquinone-9 3-methyltransferase: ubiG (E2H98_17185).
6) 2-Polyprenyl-6-methoxyphenol <=> 2-Methoxy-6-all-trans-polyprenyl-1,4-benzoquinol. 2-Polyprenyl-6-methoxyphenol + Oxygen <=> 2-Methoxy-6-all-trans-polyprenyl-1,4-benzoquinol + H2O (R12658, EC 1.14.13.-). Catalysed by 2-octaprenyl-6-methoxyphenol hydroxylase: ubiH (E2H98_11710).
7) 2-Methoxy-6-all-trans-polyprenyl-1,4-benzoquinol <=> 5-Methoxy-2-methyl-3-(all-trans-polyprenyl)benzene-1,4-diol. S-Adenosyl-L-methionine + 2-Methoxy-6-all-trans-polyprenyl-1,4-benzoquinol <=> S-Adenosyl-L-homocysteine + 5-Methoxy-2-methyl-3-(all-trans-polyprenyl)benzene-1,4-diol (R09737, EC 2.1.1.201). Catalysed by demethylmenaquinone methyltransferase / 2-methoxy-6-polyprenyl-1,4-benzoquinol methylase: ubiE (E2H98_10670).
8) 5-Methoxy-2-methyl-3-(all-trans-polyprenyl)benzene-1,4-diol <=> 3-Demethylubiquinol. 5-Methoxy-2-methyl-3-(all-trans-polyprenyl)benzene-1,4-diol + Reduced acceptor + Oxygen <=> 3-Demethylubiquinol + Acceptor + H2O (R12067, EC 1.14.99.60). Catalysed by 3-demethoxyubiquinol 3-hydroxylase: coq7 (E2H98_12450).
9) 3-Demethylubiquinol <=> Ubiquinol. S-Adenosyl-L-methionine + 3-Demethylubiquinol <=> S-Adenosyl-L-homocysteine + Ubiquinol (R12657, EC 2.1.1.64). Catalysed by 2-polyprenyl-6-hydroxyphenyl methylase / 3-demethylubiquinone-9 3-methyltransferase: ubiG.

Reaction sequence 4
1) L-Glutamyl-tRNA(Glu) <=> (S)-4-Amino-5-oxopentanoate. Reaction R04109 (E2H98_14135), as in step 2 of reaction sequence 2.
2) (S)-4-Amino-5-oxopentanoate <=> 5-Aminolevulinate. Reaction R02272 (hemL), as in step 3 of reaction sequence 2.
3) 5-Aminolevulinate <=> Porphobilinogen. Reaction R00036 (hemB), as in step 4 of reaction sequence 2.
4) Porphobilinogen <=> Hydroxymethylbilane. Reaction R00084 (hemC), as in step 5 of reaction sequence 2.
5) Hydroxymethylbilane <=> Uroporphyrinogen III. Reaction R03165 (E2H98_12000), as in step 6 of reaction sequence 2.
6) Uroporphyrinogen III <=> Precorrin 2. 2 S-Adenosyl-L-methionine + Uroporphyrinogen III <=> 2 S-Adenosyl-L-homocysteine + Precorrin 2 (R03194, EC 2.1.1.107). Catalysed by uroporphyrin-III C-methyltransferase / precorrin-2 dehydrogenase / sirohydrochlorin ferrochelatase: cobA (E2H98_12695); uroporphyrin-III C-methyltransferase: E2H98_12005.
7) Precorrin 2 <=> Sirohydrochlorin. Precorrin 2 + NAD+ <=> Sirohydrochlorin + NADH + H+ (R03947, EC 1.3.1.76). Catalysed by uroporphyrin-III C-methyltransferase / precorrin-2 dehydrogenase / sirohydrochlorin ferrochelatase: cobA.
8) Sirohydrochlorin <=> Siroheme. Siroheme + 2 H+ <=> Fe2+ + Sirohydrochlorin (R02864, EC 4.99.1.4). Catalysed by uroporphyrin-III C-methyltransferase / precorrin-2 dehydrogenase / sirohydrochlorin ferrochelatase: cobA.

Reaction sequence 5
1) Chorismate <=> 4-Hydroxybenzoate. Reaction R01302 (E2H98_11415), as in step 1 of reaction sequence 3.
2) 4-Hydroxybenzoate + all-trans-Polyprenyl diphosphate <=> 4-Hydroxy-3-polyprenylbenzoate. Reaction R05000 (E2H98_11420), as in step 2 of reaction sequence 3.
3) 4-Hydroxy-3-polyprenylbenzoate <=> 2-Polyprenylphenol. Reaction R04985 (ubiD, E2H98_14580), as in step 3 of reaction sequence 3.
4) 2-Polyprenylphenol <=> 2-Polyprenyl-6-hydroxyphenol. 2-Polyprenylphenol + Prephenate + Acceptor <=> 2-Polyprenyl-6-hydroxyphenol + Phenylpyruvate + CO2 + Reduced acceptor (R13439, EC 1.97.1.15). Catalysed by 2-(all-trans-polyprenyl)phenol 6-hydroxylase (prephenate) UbiU: E2H98_15185; 2-(all-trans-polyprenyl)phenol 6-hydroxylase (prephenate) UbiV: E2H98_15180.
5) 2-Polyprenyl-6-hydroxyphenol <=> 2-Polyprenyl-6-methoxyphenol. Reaction R08769 (ubiG), as in step 5 of reaction sequence 3.
6) 2-Polyprenyl-6-methoxyphenol <=> 2-Methoxy-6-all-trans-polyprenyl-1,4-benzoquinol. 2-Polyprenyl-6-methoxyphenol + Prephenate + Acceptor <=> 2-Methoxy-6-all-trans-polyprenyl-1,4-benzoquinol + Phenylpyruvate + CO2 + Reduced acceptor (R13440, EC 1.97.1.15). Catalysed by 2-(all-trans-polyprenyl)phenol 6-hydroxylase (prephenate) UbiU: E2H98_15185; 2-(all-trans-polyprenyl)phenol 6-hydroxylase (prephenate) UbiV: E2H98_15180.
7) 2-Methoxy-6-all-trans-polyprenyl-1,4-benzoquinol <=> 5-Methoxy-2-methyl-3-(all-trans-polyprenyl)benzene-1,4-diol. Reaction R09737 (ubiE), as in step 7 of reaction sequence 3.
8) 5-Methoxy-2-methyl-3-(all-trans-polyprenyl)benzene-1,4-diol <=> 3-Demethylubiquinol. 5-Methoxy-2-methyl-3-(all-trans-polyprenyl)benzene-1,4-diol + Prephenate + Acceptor <=> 3-Demethylubiquinol + Phenylpyruvate + CO2 + Reduced acceptor (R13441, EC 1.97.1.15). Catalysed by 2-(all-trans-polyprenyl)phenol 6-hydroxylase (prephenate) UbiU: E2H98_15185; 2-(all-trans-polyprenyl)phenol 6-hydroxylase (prephenate) UbiV: E2H98_15180.
9) 3-Demethylubiquinol <=> Ubiquinol. Reaction R12657 (ubiG), as in step 9 of reaction sequence 3.

Reaction sequence 6
1) Phosphoenolpyruvate + D-Erythrose 4-phosphate <=> 2-Dehydro-3-deoxy-D-arabino-heptonate 7-phosphate. Phosphoenolpyruvate + D-Erythrose 4-phosphate + H2O <=> 2-Dehydro-3-deoxy-D-arabino-heptonate 7-phosphate + Orthophosphate (R01826, EC 2.5.1.54). Catalysed by 3-deoxy-7-phosphoheptulonate synthase: E2H98_07540, E2H98_12870; 3-deoxy-7-phosphoheptulonate synthase: aroF (E2H98_16580).
2) 2-Dehydro-3-deoxy-D-arabino-heptonate 7-phosphate <=> 3-Dehydroquinate. 2-Dehydro-3-deoxy-D-arabino-heptonate 7-phosphate <=> 3-Dehydroquinate + Orthophosphate (R03083, EC 4.2.3.4). Catalysed by 3-dehydroquinate synthase: aroB (E2H98_12495).
3) 3-Dehydroquinate <=> 3-Dehydroshikimate. 3-Dehydroquinate <=> 3-Dehydroshikimate + H2O (R03084, EC 4.2.1.10). Catalysed by 3-dehydroquinate dehydratase II: aroQ (E2H98_11560).
4) 3-Dehydroshikimate <=> Shikimate. Shikimate + NADP+ <=> 3-Dehydroshikimate + NADPH + H+ (R02413, EC 1.1.1.25). Catalysed by shikimate dehydrogenase: aroE (E2H98_10135).
5) Shikimate <=> Shikimate 3-phosphate. ATP + Shikimate <=> ADP + Shikimate 3-phosphate (R02412, EC 2.7.1.71). Catalysed by shikimate kinase: aroK (E2H98_12490).
6) Shikimate 3-phosphate <=> 5-O-(1-Carboxyvinyl)-3-phosphoshikimate. Phosphoenolpyruvate + Shikimate 3-phosphate <=> Orthophosphate + 5-O-(1-Carboxyvinyl)-3-phosphoshikimate (R03460, EC 2.5.1.19). Catalysed by 3-phosphoshikimate 1-carboxyvinyltransferase: aroA (E2H98_16665).
7) 5-O-(1-Carboxyvinyl)-3-phosphoshikimate <=> Chorismate. 5-O-(1-Carboxyvinyl)-3-phosphoshikimate <=> Chorismate + Orthophosphate (R01714, EC 4.2.3.5). Catalysed by chorismate synthase: aroC (E2H98_16670).

Reaction sequence 7
1) Chorismate <=> Anthranilate. Chorismate + Ammonia <=> Anthranilate + Pyruvate + H2O (R00985, EC 4.1.3.27). Catalysed by anthranilate synthase component I: E2H98_16585; anthranilate synthase component II: E2H98_16590. Alternatively: Chorismate + L-Glutamine <=> Anthranilate + Pyruvate + L-Glutamate (R00986, EC 4.1.3.27). Catalysed by anthranilate synthase component I: E2H98_16585; anthranilate synthase component II: E2H98_16590.
2) Anthranilate <=> N-(5-Phospho-D-ribosyl)anthranilate. N-(5-Phospho-D-ribosyl)anthranilate + Diphosphate <=> Anthranilate + 5-Phospho-alpha-D-ribose 1-diphosphate (R01073, EC 2.4.2.18). Catalysed by anthranilate phosphoribosyltransferase: trpD (E2H98_16595).
3) N-(5-Phospho-D-ribosyl)anthranilate <=> 1-(2-Carboxyphenylamino)-1-deoxy-D-ribulose 5-phosphate (R03509, EC 5.3.1.24). Catalysed by indole-3-glycerol phosphate synthase / phosphoribosylanthranilate isomerase: trpF (E2H98_16600).
4) 1-(2-Carboxyphenylamino)-1-deoxy-D-ribulose 5-phosphate <=> Indoleglycerol phosphate. 1-(2-Carboxyphenylamino)-1-deoxy-D-ribulose 5-phosphate <=> Indoleglycerol phosphate + CO2 + H2O (R03508, EC 4.1.1.48). Catalysed by indole-3-glycerol phosphate synthase / phosphoribosylanthranilate isomerase: trpF.
5) Indoleglycerol phosphate <=> L-Tryptophan. L-Serine + Indoleglycerol phosphate <=> L-Tryptophan + D-Glyceraldehyde 3-phosphate + H2O (R02722, EC 4.2.1.20). Catalysed by tryptophan synthase alpha chain: trpA (E2H98_16610); tryptophan synthase beta chain: trpB (E2H98_16605).

Reaction sequence 8
1) L-Aspartate <=> 4-Phospho-L-aspartate. ATP + L-Aspartate <=> ADP + 4-Phospho-L-aspartate (R00480, EC 2.7.2.4). Catalysed by aspartate kinase: E2H98_17765; bifunctional aspartokinase / homoserine dehydrogenase 1: thrA (E2H98_05040), E2H98_18580; bifunctional diaminopimelate decarboxylase / aspartate kinase: E2H98_18220.
2) 4-Phospho-L-aspartate <=> L-Aspartate 4-semialdehyde. L-Aspartate 4-semialdehyde + Orthophosphate + NADP+ <=> 4-Phospho-L-aspartate + NADPH + H+ (R02291, EC 1.2.1.11). Catalysed by aspartate-semialdehyde dehydrogenase: E2H98_18230.
3) L-Aspartate 4-semialdehyde <=> L-Homoserine. L-Homoserine + NAD+ <=> L-Aspartate 4-semialdehyde + NADH + H+ (R01773, EC 1.1.1.3). Catalysed by bifunctional aspartokinase / homoserine dehydrogenase 1: thrA, E2H98_18580. Alternatively: L-Homoserine + NADP+ <=> L-Aspartate 4-semialdehyde + NADPH + H+ (R01775, EC 1.1.1.3). Catalysed by bifunctional aspartokinase / homoserine dehydrogenase 1: thrA, E2H98_18580.
4) L-Homoserine <=> O-Phospho-L-homoserine. ATP + L-Homoserine <=> ADP + O-Phospho-L-homoserine (R01771, EC 2.7.1.39). Catalysed by homoserine kinase: thrB (E2H98_05045).
5) O-Phospho-L-homoserine <=> L-Threonine. O-Phospho-L-homoserine + H2O <=> L-Threonine + Orthophosphate (R01466, EC 4.2.3.1). Catalysed by threonine synthase: thrC (E2H98_05055).

Reaction sequence 9
1) 3-Methyl-2-oxobutanoic acid + Acetyl-CoA <=> alpha-Isopropylmalate. alpha-Isopropylmalate + CoA <=> Acetyl-CoA + 3-Methyl-2-oxobutanoic acid + H2O (R01213, EC 2.3.3.13). Catalysed by 2-isopropylmalate synthase: E2H98_06105, E2H98_16495.
2) alpha-Isopropylmalate <=> (2R,3S)-3-Isopropylmalate. alpha-Isopropylmalate <=> 2-Isopropylmaleate + H2O (R03968, EC 4.2.1.33). Catalysed by 3-isopropylmalate/(R)-2-methylmalate dehydratase large subunit: leuC (E2H98_17975); 3-isopropylmalate/(R)-2-methylmalate dehydratase small subunit: leuD (E2H98_17980). Then: (2R,3S)-3-Isopropylmalate <=> 2-Isopropylmaleate + H2O (R04001, EC 4.2.1.33). Catalysed by 3-isopropylmalate/(R)-2-methylmalate dehydratase large subunit: leuC; 3-isopropylmalate/(R)-2-methylmalate dehydratase small subunit: leuD.
3) (2R,3S)-3-Isopropylmalate => 4-Methyl-2-oxopentanoate. (2R,3S)-3-Isopropylmalate + NAD+ <=> (2S)-2-Isopropyl-3-oxosuccinate + NADH + H+ (R04426, EC 1.1.1.85). Catalysed by 3-isopropylmalate dehydrogenase: leuB (E2H98_17985). Then: 4-Methyl-2-oxopentanoate + CO2 <=> (2S)-2-Isopropyl-3-oxosuccinate (R01652). Non-enzymatic.

Reaction sequence 10
1) D-Glucose 1-phosphate <=> dTDP-glucose. dTTP + D-Glucose 1-phosphate <=> Diphosphate + dTDP-glucose (R02328, EC 2.7.7.24). Catalysed by glucose-1-phosphate thymidylyltransferase: rfbA (E2H98_17285).
2) dTDP-glucose <=> dTDP-4-oxo-6-deoxy-D-glucose. dTDP-glucose <=> dTDP-4-oxo-6-deoxy-D-glucose + H2O (R06513, EC 4.2.1.46). Catalysed by dTDP-glucose 4,6-dehydratase: rfbB (E2H98_17275).
3) dTDP-4-oxo-6-deoxy-D-glucose <=> dTDP-4-dehydro-beta-L-rhamnose (R06514, EC 5.1.3.13). Catalysed by dTDP-4-dehydrorhamnose 3,5-epimerase: rfbC (E2H98_17290).
4) dTDP-4-dehydro-beta-L-rhamnose <=> dTDP-L-rhamnose. dTDP-L-rhamnose + NADP+ <=> dTDP-4-dehydro-beta-L-rhamnose + NADPH + H+ (R02777, EC 1.1.1.133). Catalysed by dTDP-4-dehydrorhamnose reductase: rfbD (E2H98_17280).

Reaction sequence 11
1) L-Lysine <=> N6-Hydroxy-L-lysine. L-Lysine + Oxygen + NADPH + H+ <=> N6-Hydroxy-L-lysine + NADP+ + H2O (R00448, EC 1.14.13.59). Catalysed by lysine N6-hydroxylase: E2H98_15805.
2) N6-Hydroxy-L-lysine <=> N6-Acetyl-N6-hydroxy-L-lysine. Acetyl-CoA + N6-Hydroxy-L-lysine <=> CoA + N6-Acetyl-N6-hydroxy-L-lysine (R03168, EC 2.3.1.102). Catalysed by acetyl CoA:N6-hydroxylysine acetyl transferase: E2H98_15795.
3) N6-Acetyl-N6-hydroxy-L-lysine + Citrate <=> N2-Citryl-N6-acetyl-N6-hydroxy-L-lysine. Citrate + N6-Acetyl-N6-hydroxy-L-lysine + ATP <=> N2-Citryl-N6-acetyl-N6-hydroxy-L-lysine + AMP + Diphosphate (R10090, EC 6.3.2.38). Catalysed by N2-citryl-N6-acetyl-N6-hydroxylysine synthase: E2H98_15790.
4) N2-Citryl-N6-acetyl-N6-hydroxy-L-lysine <=> Aerobactin. N2-Citryl-N6-acetyl-N6-hydroxy-L-lysine + N6-Acetyl-N6-hydroxy-L-lysine + ATP <=> Aerobactin + AMP + Diphosphate (R10091, EC 6.3.2.39). Catalysed by aerobactin synthase: E2H98_15800.

Reaction sequence 12
1) L-Serine <=> O-Acetyl-L-serine. L-Serine + Acetyl-CoA <=> O-Acetyl-L-serine + CoA (R00586, EC 2.3.1.30). Catalysed by serine O-acetyltransferase: cysE (E2H98_02215).
2) O-Acetyl-L-serine + Hydrogen sulfide <=> L-Cysteine. O-Acetyl-L-serine + Hydrogen sulfide <=> L-Cysteine + Acetate (R00897, EC 2.5.1.47). Catalysed by cysteine synthase: E2H98_04195, cysK (E2H98_09645).

Reaction sequence 13 (genes listed for only part of it)
1) GTP <=> 2,5-Diamino-6-(5-phospho-D-ribosylamino)pyrimidin-4(3H)-one. GTP + 4 H2O <=> Formate + 2,5-Diamino-6-(5-phospho-D-ribosylamino)pyrimidin-4(3H)-one + 2 Orthophosphate (R00425, EC 3.5.4.25). Catalysed by GTP cyclohydrolase II: ribA (E2H98_13650); 3,4-dihydroxy 2-butanone 4-phosphate synthase / GTP cyclohydrolase II: ribB (E2H98_05305).
2) 2,5-Diamino-6-(5-phospho-D-ribosylamino)pyrimidin-4(3H)-one <=> 5-Amino-6-(5'-phosphoribosylamino)uracil. 2,5-Diamino-6-(5-phospho-D-ribosylamino)pyrimidin-4(3H)-one + H2O <=> 5-Amino-6-(5'-phosphoribosylamino)uracil + Ammonia (R03459, EC 3.5.4.26). Catalysed by diaminohydroxyphosphoribosylaminopyrimidine deaminase / 5-amino-6-(5-phosphoribosylamino)uracil reductase: ribD (E2H98_05315).
3) 5-Amino-6-(5'-phosphoribosylamino)uracil <=> 5-Amino-6-(5'-phospho-D-ribitylamino)uracil. 5-Amino-6-(5'-phospho-D-ribitylamino)uracil + NADP+ <=> 5-Amino-6-(5'-phosphoribosylamino)uracil + NADPH + H+ (R03458, EC 1.1.1.193). Catalysed by diaminohydroxyphosphoribosylaminopyrimidine deaminase / 5-amino-6-(5-phosphoribosylamino)uracil reductase: ribD.
4) 5-Amino-6-(5'-phospho-D-ribitylamino)uracil <=> 5-Amino-6-(1-D-ribitylamino)uracil. Reaction R07280. No gene is listed for this step.
5) New starting compound: D-Ribulose 5-phosphate <=> L-3,4-Dihydroxybutan-2-one 4-phosphate. D-Ribulose 5-phosphate <=> L-3,4-Dihydroxybutan-2-one 4-phosphate + Formate (R07281, EC 4.1.99.12). Catalysed by 3,4-dihydroxy 2-butanone 4-phosphate synthase / GTP cyclohydrolase II: ribB.
6) 5-Amino-6-(1-D-ribitylamino)uracil + L-3,4-Dihydroxybutan-2-one 4-phosphate <=> 6,7-Dimethyl-8-(D-ribityl)lumazine. 5-Amino-6-(1-D-ribitylamino)uracil + L-3,4-Dihydroxybutan-2-one 4-phosphate <=> 6,7-Dimethyl-8-(D-ribityl)lumazine + 2 H2O + Orthophosphate (R04457, EC 2.5.1.78). Catalysed by 6,7-dimethyl-8-ribityllumazine synthase: ribE (E2H98_05295).
7) 6,7-Dimethyl-8-(D-ribityl)lumazine <=> Riboflavin. 2 6,7-Dimethyl-8-(D-ribityl)lumazine <=> Riboflavin + 5-Amino-6-(1-D-ribitylamino)uracil (R00066, EC 2.5.1.9). Catalysed by riboflavin synthase: E2H98_05310.
8) Riboflavin <=> FMN. ATP + Riboflavin <=> ADP + FMN (R00549, EC 2.7.1.26). Catalysed by riboflavin kinase / FMN adenylyltransferase: ribF (E2H98_02440).
9) FMN <=> FAD. ATP + FMN <=> Diphosphate + FAD (R00161, EC 2.7.7.2). Catalysed by riboflavin kinase / FMN adenylyltransferase: ribF.

Reaction sequence 14 (genes listed for only part of it)
1) 5-Phospho-alpha-D-ribose 1-diphosphate <=> 1-(5-Phospho-D-ribosyl)-ATP. 1-(5-Phospho-D-ribosyl)-ATP + Diphosphate <=> ATP + 5-Phospho-alpha-D-ribose 1-diphosphate (R01071, EC 2.4.2.17). Catalysed by ATP phosphoribosyltransferase: E2H98_16660.
2) 1-(5-Phospho-D-ribosyl)-ATP <=> Phosphoribosyl-AMP. Reaction R04035. No gene is listed for this step.
3) Phosphoribosyl-AMP <=> 5-(5-Phospho-D-ribosylaminoformimino)-1-(5-phosphoribosyl)-imidazole-4-carboxamide. Reaction R04037. No gene is listed for this step.
4) 5-(5-Phospho-D-ribosylaminoformimino)-1-(5-phosphoribosyl)-imidazole-4-carboxamide <=> N-(5'-Phospho-D-1'-ribulosylformimino)-5-amino-1-(5''-phospho-D-ribosyl)-4-imidazolecarboxamide (R04640, EC 5.3.1.16). Catalysed by phosphoribosylformimino-5-aminoimidazole carboxamide ribotide isomerase: E2H98_07430.
5) N-(5'-Phospho-D-1'-ribulosylformimino)-5-amino-1-(5''-phospho-D-ribosyl)-4-imidazolecarboxamide <=> D-erythro-1-(Imidazol-4-yl)glycerol 3-phosphate. N-(5'-Phospho-D-1'-ribulosylformimino)-5-amino-1-(5''-phospho-D-ribosyl)-4-imidazolecarboxamide + L-Glutamine <=> D-erythro-1-(Imidazol-4-yl)glycerol 3-phosphate + 1-(5'-Phosphoribosyl)-5-amino-4-imidazolecarboxamide + L-Glutamate (R04558, EC 4.3.2.10). Catalysed by imidazole glycerol-phosphate synthase subunit HisF: hisF (E2H98_16640); imidazole glycerol-phosphate synthase subunit HisH: hisH (E2H98_16645).
6) D-erythro-1-(Imidazol-4-yl)glycerol 3-phosphate <=> 3-(Imidazol-4-yl)-2-oxopropyl phosphate. D-erythro-1-(Imidazol-4-yl)glycerol 3-phosphate <=> 3-(Imidazol-4-yl)-2-oxopropyl phosphate + H2O (R03457, EC 4.2.1.19). Catalysed by imidazoleglycerol-phosphate dehydratase / histidinol-phosphatase: hisB (E2H98_16650).
7) 3-(Imidazol-4-yl)-2-oxopropyl phosphate <=> L-Histidinol phosphate. L-Histidinol phosphate + 2-Oxoglutarate <=> 3-(Imidazol-4-yl)-2-oxopropyl phosphate + L-Glutamate (R03243, EC 2.6.1.9). Catalysed by histidinol-phosphate aminotransferase: E2H98_16655, E2H98_17215.
8) L-Histidinol phosphate <=> L-Histidinol. L-Histidinol phosphate + H2O <=> L-Histidinol + Orthophosphate (R03013, EC 3.1.3.15). Catalysed by imidazoleglycerol-phosphate dehydratase / histidinol-phosphatase: hisB.
9) L-Histidinol <=> L-Histidinal. L-Histidinol + NAD+ <=> L-Histidinal + NADH + H+ (R03012, EC 1.1.1.23). Catalysed by histidinol dehydrogenase: hisD (E2H98_16630).
10) L-Histidinal <=> L-Histidine. L-Histidinal + H2O + NAD+ <=> L-Histidine + NADH + H+ (R01163, EC 1.1.1.23). Catalysed by histidinol dehydrogenase: hisD.

Reaction sequence 15
1) D-Glyceraldehyde 3-phosphate + Pyruvate <=> 1-Deoxy-D-xylulose 5-phosphate. Pyruvate + D-Glyceraldehyde 3-phosphate <=> 1-Deoxy-D-xylulose 5-phosphate + CO2 (R05636, EC 2.2.1.7). Catalysed by 1-deoxy-D-xylulose-5-phosphate synthase: E2H98_05235.
2) 1-Deoxy-D-xylulose 5-phosphate <=> 2-C-Methyl-D-erythritol 4-phosphate. 2-C-Methyl-D-erythritol 4-phosphate + NADP+ <=> 1-Deoxy-D-xylulose 5-phosphate + NADPH + H+ (R05688, EC 1.1.1.267). Catalysed by 1-deoxy-D-xylulose-5-phosphate reductoisomerase: E2H98_03285.
3) 2-C-Methyl-D-erythritol 4-phosphate <=> 4-(Cytidine 5'-diphospho)-2-C-methyl-D-erythritol. 2-C-Methyl-D-erythritol 4-phosphate + CTP <=> 4-(Cytidine 5'-diphospho)-2-C-methyl-D-erythritol + Diphosphate (R05633, EC 2.7.7.60). Catalysed by 2-C-methyl-D-erythritol 4-phosphate cytidylyltransferase: E2H98_03720.
4) 4-(Cytidine 5'-diphospho)-2-C-methyl-D-erythritol <=> 2-Phospho-4-(cytidine 5'-diphospho)-2-C-methyl-D-erythritol. 4-(Cytidine 5'-diphospho)-2-C-methyl-D-erythritol + ATP <=> 2-Phospho-4-(cytidine 5'-diphospho)-2-C-methyl-D-erythritol + ADP (R05634, EC 2.7.1.148). Catalysed by 4-diphosphocytidyl-2-C-methyl-D-erythritol kinase: ispE (E2H98_14120).

The pathway described above: Biosynthesis of secondary metabolites - Permianibacter aggregans
KEGG pathway pagr01110
Class: Pathway map
